Nucleotide Metabolism in an organism or community that the file does not name
Subsystem of SRR9205675.asm1 (Gibbons-Lab/2021_microbiome_course_data), a genome-scale metabolic model of an organism or community that the file does not name. It holds 42 reactions and 18 genes.
The model file names no subsystems; reactions are grouped by the subsystem or pathway that their identifiers have in BiGG, VMH, KEGG or MetaCyc, so a group may be only a fragment of its pathway.

1. Adenylate kinase (Inorganic triphosphate) (ADK2), EC 2.7.4.3
   AMP + Inorganic triphosphate <=> ADP + Diphosphate  (cytosol)
   Genes: k141_54_116

2. Adenylate kinase (Inorganic triphosphate) (ADK2_1)
   AMP + Inorganic triphosphate <=> ADP + Diphosphate  (cytosol)
   Genes: k141_54_116

3. NCAIR synthetase and NCAIR mutase (AIRC4)
   5-amino-1-(5-phospho-D-ribosyl)imidazole + ATP + Bicarbonate => 5-amino-1-(5-phospho-D-ribosyl)imidazole-4-carboxylate + ADP + H+ + Phosphate  (cytosol)
   Genes: k141_41_35

4. Aspartate carbamoyltransferase (ASPCT_2)
   L-Aspartate + Carbamoyl phosphate => N-Carbamoyl-L-aspartate + H+ + Phosphate  (cytosol)
   Genes: k141_155_44

5. ATP pyridoxal 5'-phosphotransferase (ATPX5P)
   ATP + Pyridoxamine => ADP + Pyridoxamine 5'-phosphate + H+  (cytosol)
   Genes: k141_120_12

6. DTTP cytidine 5'-phosphotransferase (CDDTPP)
   Cytidine + DTTP <=> CMP + DTDP + H+  (cytosol)
   Genes: k141_173_59

7. CMP deaminase (CMPDAi), EC 3.5.4.12
   CMP + H2O + H+ => Ammonium + UMP  (cytosol)
   Genes: k141_169_31 or k141_63_134

8. CTP synthase  NH3 (CTPS1), EC 6.3.4.2
   ATP + Ammonium + UTP => ADP + CTP + 2 H+ + Phosphate  (cytosol)
   Genes: k141_190_62

9. Cytidine kinase (ATP) (CYTDK1_1)
   ATP + Cytidine => ADP + CMP + H+  (cytosol)
   Genes: k141_173_59

10. Cytidine kinase (GTP) (CYTDK2_1)
   Cytidine + GTP => CMP + GDP + H+  (cytosol)
   Genes: k141_173_59

11. Cytidylate kinase (dCMP,dGTP) (CYTK11_1)
   Cytidine + DGTP <=> CMP + DGDP + H+  (cytosol)
   Genes: k141_173_59

12. DATP cytidine 5'-phosphotransferase (DACTPP)
   Cytidine + DATP => CMP + DADP + H+  (cytosol)
   Genes: k141_173_59

13. DATP uridine 5'-phosphotransferase (DAUPP)
   DATP + Uridine => DADP + UMP + H+  (cytosol)
   Genes: k141_173_59

14. DCTP cytidine 5'-phosphotransferase (DCPP)
   Cytidine + DCTP => CMP + DCDP + H+  (cytosol)
   Genes: k141_173_59

15. DGTP uridine 5'-phosphotransferase (DGUPP)
   DGTP + Uridine => DGDP + UMP + H+  (cytosol)
   Genes: k141_173_59

16. Dihydoorotic acid dehydrogenase NAD (DHORD6)
   (S)-Dihydroorotate + NAD+ => H+ + NADH + Orotate  (cytosol)
   Genes: k141_0_5 and k141_0_6

17. Deoxyribokinase (DRBK_1)
   ATP + Deoxyribose => 2-Deoxy-D-ribose 5-phosphate + ADP + H+  (cytosol)
   Genes: k141_108_59

18. DTTP uridine 5'-phosphotransferase (DTUPP)
   DTTP + Uridine => DTDP + UMP + H+  (cytosol)
   Genes: k141_173_59

19. DUTP cytidine 5'-phosphotransferase (DUCYTP)
   Cytidine + DUTP => CMP + DUDP + H+  (cytosol)
   Genes: k141_173_59

20. DUTP diphosphatase (DUTPDP_1)
   DUTP + H2O => DUMP + Diphosphate + H+  (cytosol)
   Genes: k141_185_79

21. 5'-nucleotidase (dUMP) (NTD1_1)
   DUMP + H2O => Deoxyuridine + Phosphate  (cytosol)
   Genes: k141_41_12 or k141_89_89

22. Deoxyuridine kinase (ATP:Deoxyuridine) (DURIK1_1)
   ATP + Deoxyuridine => ADP + DUMP + H+  (cytosol)
   Genes: k141_89_89

23. Deoxyuridine phosphorylase (DURIPP_1)
   Deoxyuridine + Phosphate <=> 2-Deoxy-D-ribose 1-phosphate + Uracil  (cytosol)
   Genes: k141_74_37

24. Purine-nucleoside phosphorylase (Deoxyadenosine) (PUNP2_1)
   Deoxyadenosine + Phosphate <=> 2-Deoxy-D-ribose 1-phosphate + Adenine  (cytosol)
   Genes: k141_74_37

25. Purine-nucleoside phosphorylase (Deoxyguanosine) (PUNP4_1)
   Deoxyguanosine + Phosphate <=> 2-Deoxy-D-ribose 1-phosphate + Guanine  (cytosol)
   Genes: k141_74_37

26. Purine-nucleoside phosphorylase (Deoxyinosine) (PUNP6_1)
   Deoxyinosine + Phosphate <=> 2-Deoxy-D-ribose 1-phosphate + Hypoxanthine  (cytosol)
   Genes: k141_74_37

27. Purine-nucleoside phosphorylase (Inosine) (PUNP5_1)
   Inosine + Phosphate <=> Hypoxanthine + Alpha-D-Ribose 1-phosphate  (cytosol)
   Genes: k141_74_37

28. Purine-nucleoside phosphorylase (Adenosine) (PUNP1_1)
   Adenosine + Phosphate <=> Adenine + Alpha-D-Ribose 1-phosphate  (cytosol)
   Genes: k141_74_37

29. Purine-nucleoside phosphorylase (Xanthosine) (PUNP7_1)
   Phosphate + Xanthosine <=> Alpha-D-Ribose 1-phosphate + Xanthine  (cytosol)
   Genes: k141_74_37

30. Pyrimidine-nucleoside phosphorylase (cytosine) (PYNP1_1)
   Cytidine + Phosphate <=> Cytosine + Alpha-D-Ribose 1-phosphate  (cytosol)

31. DUTP uridine 5'-phosphotransferase (DUUPP)
   DUTP + Uridine => DUDP + UMP + H+  (cytosol)
   Genes: k141_173_59

32. Glutamyl-tRNA synthetase (GLUTRS_3)
   ATP + L-Glutamate + TRNA (Glu) => AMP + L-Glutamyl-tRNA(Glu) + Diphosphate  (cytosol)
   Genes: k141_160_72

33. 5-Methylcytosine aminohydrolase (MCSNAH), EC 3.5.4.1
   5-Methylcytosine + H2O + H+ => Ammonium + Thymine  (cytosol)
   Genes: k141_89_127

34. Purine-nucleoside phosphorylase (Guanosine) (PUNP3_1)
   Guanosine + Phosphate => Guanine + Alpha-D-Ribose 1-phosphate  (cytosol)
   Genes: k141_74_37

35. Thymidine kinase (ATP:thymidine) (TMDK1_1)
   ATP + Thymidine => ADP + DTMP + H+  (cytosol)
   Genes: k141_89_89

36. UTP cytidine 5'-phosphotransferase (UCPP)
   Cytidine + UTP => CMP + UDP + H+  (cytosol)
   Genes: k141_173_59

37. DCTP uridine 5'-phosphotransferase (UDCTPP)
   DCTP + Uridine => DCDP + UMP + H+  (cytosol)
   Genes: k141_173_59

38. UTP uridine 5'-phosphotransferase (UDUPP)
   Uridine + UTP => UDP + UMP + H+  (cytosol)
   Genes: k141_173_59

39. Uridine kinase (ATP:Uridine) (URIK1_1)
   ATP + Uridine => ADP + UMP + H+  (cytosol)
   Genes: k141_173_59

40. Uridine kinase (GTP:Uridine) (URIK2_1)
   GTP + Uridine => GDP + UMP + H+  (cytosol)
   Genes: k141_173_59

41. Uridine kinase (ITP:Uridine) (URIK3_1)
   ITP + Uridine => IDP + UMP + H+  (cytosol)
   Genes: k141_173_59

42. ITP cytidine 5'-phosphotransferase (UUPP)
   Cytidine + ITP => CMP + IDP + H+  (cytosol)
   Genes: k141_109_3

Genes: k141_54_116, k141_41_35, k141_155_44, k141_120_12, k141_173_59, k141_169_31, k141_63_134, k141_190_62, k141_0_5, k141_0_6, k141_108_59, k141_89_89, k141_74_37, k141_185_79, k141_160_72, k141_89_127, k141_41_12, k141_109_3